pentose phosphate pathway (non-oxidative branch) in an organism or community that the file does not name
Subsystem of SGB_006 (petemeng/metagenomics-best-practices), a genome-scale metabolic model of an organism or community that the file does not name. It holds 5 reactions and 4 genes.

1. D-ribose-5-phosphate aldose-ketose-isomerase, EC 5.3.1.6
   ribose-5-phosphate <=> D-Ribulose5-phosphate  (cytosol)
   Genes: SGB_006__k141_11662_2 or SGB_006__k141_39600_1

2. D-Ribulose-5-phosphate 3-epimerase, EC 5.1.3.1
   D-Ribulose5-phosphate <=> D-Xylulose5-phosphate  (cytosol)
   Genes: SGB_006__k141_12659_14

3. D-ribose-5-phosphate aldose-ketose-isomerase, EC 5.3.1.6
   alpha-D-Ribose 5-phosphate <=> D-Ribulose5-phosphate  (cytosol)
   Genes: SGB_006__k141_11662_2 or SGB_006__k141_39600_1

4. sedoheptulose-7-phosphate:D-glyceraldehyde-3-phosphate glyceronetransferase, EC 2.2.1.2
   Glyceraldehyde3-phosphate + Sedoheptulose7-phosphate <=> D-fructose-6-phosphate + D-Erythrose4-phosphate  (cytosol)
   Genes: SGB_006__k141_396_5

5. Ribulose Phosphate 3 Epimerase, EC 5.1.3.1
   L-ribulose-5-phosphate <=> L-Xylulose 5-phosphate  (cytosol)
   Genes: SGB_006__k141_12659_14

Genes: SGB_006__k141_11662_2, SGB_006__k141_39600_1, SGB_006__k141_12659_14, SGB_006__k141_396_5